blankName (saracardoso/Metabolic_Models): Beta oxidation of unsaturated fatty acids (n-9) (peroxisomal)
Organism: Homo sapiens
38 reactions and 9 genes.

- hexacosenoyl-CoA + O2 => H2O2 + trans,cis-2,17-hexacosadienoyl-CoA in the peroxisome. MAR03326 (EC 1.3.3.6), encoded by ACOX3 or ACOX1.
- H2O + trans,cis-2,17-hexacosadienoyl-CoA => 3(S)-hydroxy-hexacosenoyl-CoA in the peroxisome. MAR03327 (EC 4.2.1.17), encoded by HADHA and EHHADH and ECI1 and ECI2.
- 3(S)-hydroxy-hexacosenoyl-CoA + NAD+ => 3-oxo-hexacosenoyl-CoA + H+ + NADH in the peroxisome. MAR03328 (EC 1.1.1.35, 1.1.1.211), encoded by ACAA1 and EHHADH and HSD17B4.
- 3-oxo-hexacosenoyl-CoA + CoA => (15Z)-tetracosenoyl-CoA + acetyl-CoA in the peroxisome. MAR03329 (EC 2.3.1.16), encoded by ACAA1 and MYO5B.
- (15Z)-tetracosenoyl-CoA + O2 => H2O2 + trans,cis-2,15-tetracosadienoyl-CoA in the peroxisome. MAR03330 (EC 1.3.3.6), encoded by ACOX3 or ACOX1.
- H2O + trans,cis-2,15-tetracosadienoyl-CoA => 3(S)-hydroxy-cis-15-tetracosaenoyl-CoA in the peroxisome. MAR03331 (EC 4.2.1.17), encoded by HADHA and EHHADH and ECI1 and ECI2.
- 3(S)-hydroxy-cis-15-tetracosaenoyl-CoA + NAD+ => 3-oxo-cis-15-tetracosaenoyl-CoA + H+ + NADH in the peroxisome. MAR03332 (EC 1.1.1.35, 1.1.1.211), encoded by ACAA1 and EHHADH and HSD17B4.
- 3-oxo-cis-15-tetracosaenoyl-CoA + CoA => (13Z)-docosenoyl-CoA + acetyl-CoA in the peroxisome. MAR03333 (EC 2.3.1.16), encoded by ACAA1 and MYO5B.
- (13Z)-docosenoyl-CoA + O2 => H2O2 + trans,cis-2,13-docosadienoyl-CoA in the peroxisome. MAR03334 (EC 1.3.3.6), encoded by ACOX3 or ACOX1.
- H2O + trans,cis-2,13-docosadienoyl-CoA => 3(S)-hydroxy-13-cis-docosenoyl-CoA in the peroxisome. MAR03335 (EC 4.2.1.17), encoded by HADHA and EHHADH and ECI1 and ECI2.
- 3(S)-hydroxy-13-cis-docosenoyl-CoA + NAD+ => 3-oxo-13cis-docosenoyl-CoA + H+ + NADH in the peroxisome. MAR03336 (EC 1.1.1.35, 1.1.1.211), encoded by ACAA1 and EHHADH and HSD17B4.
- 3-oxo-13cis-docosenoyl-CoA + CoA => (11Z)-eicosenoyl-CoA + acetyl-CoA in the peroxisome. MAR03337 (EC 2.3.1.16), encoded by ACAA1 and MYO5B.
- (11Z)-eicosenoyl-CoA + O2 => H2O2 + trans,cis-2,11-eicosadienoyl-CoA in the peroxisome. MAR03338 (EC 1.3.3.6), encoded by ACOX3 or ACOX1.
- H2O + trans,cis-2,11-eicosadienoyl-CoA => 3(S)-hydroxy-11-cis-eicosenoyl-CoA in the peroxisome. MAR03339 (EC 4.2.1.17), encoded by HADHA and EHHADH and ECI1 and ECI2.
- 3(S)-hydroxy-11-cis-eicosenoyl-CoA + NAD+ => 3-oxo-11-cis-eicosenoyl-CoA + H+ + NADH in the peroxisome. MAR03340 (EC 1.1.1.35, 1.1.1.211), encoded by ACAA1 and EHHADH and HSD17B4.
- 3-oxo-11-cis-eicosenoyl-CoA + CoA => acetyl-CoA + oleoyl-CoA in the peroxisome. MAR03341 (EC 2.3.1.16), encoded by ACAA1 and MYO5B.
- O2 + oleoyl-CoA => H2O2 + trans,cis-octadeca-2,9-dienoyl-CoA in the peroxisome. MAR03342 (EC 1.3.3.6), encoded by ACOX3 or ACOX1.
- H2O + trans,cis-octadeca-2,9-dienoyl-CoA => (S)-3-hydroxyoleyleoyl-CoA in the peroxisome. MAR03343 (EC 4.2.1.17), encoded by HADHA and EHHADH and ECI1 and ECI2.
- (S)-3-hydroxyoleyleoyl-CoA + NAD+ => 3-oxooleoyl-CoA + H+ + NADH in the peroxisome. MAR03344 (EC 1.1.1.35, 1.1.1.211), encoded by ACAA1 and EHHADH and HSD17B4.
- 3-oxooleoyl-CoA + CoA => 7-hexadecenoyl-CoA + acetyl-CoA in the peroxisome. MAR03345 (EC 2.3.1.16), encoded by ACAA1 and MYO5B.
- 7-hexadecenoyl-CoA + O2 => H2O2 + trans,cis-hexadeca-2,7-dienoyl-CoA in the peroxisome. MAR03346 (EC 1.3.3.6), encoded by ACOX3 or ACOX1. PMID 1047780, 8973539, 11135616.
- H2O + trans,cis-hexadeca-2,7-dienoyl-CoA => (S)-3-hydroxy-7-hexadecenoyl-CoA in the peroxisome. MAR03347 (EC 4.2.1.17), encoded by HADHA and EHHADH and ECI1 and ECI2. PMID 9920399, 10407780, 9568246, 7923814.
- (S)-3-hydroxy-7-hexadecenoyl-CoA + NAD+ => 3-oxo-7-hexadecenoyl-CoA + H+ + NADH in the peroxisome. MAR03348 (EC 1.1.1.35, 1.1.1.211), encoded by ACAA1 and EHHADH and HSD17B4. PMID 7923814, 8319713, 11427448, 9920399.
- 3-oxo-7-hexadecenoyl-CoA + CoA => 5-tetradecenoyl-CoA + acetyl-CoA in the peroxisome. MAR03349 (EC 2.3.1.16), encoded by ACAA1 and MYO5B. PMID 7923814, 9920399, 9568246.
- 5-tetradecenoyl-CoA + O2 => H2O2 + trans,cis-myristo-2,5-dienoyl-CoA in the peroxisome. MAR03350 (EC 1.3.3.6), encoded by ACOX3 or ACOX1. PMID 1047780, 8973539, 11135616.
- H2O + trans,cis-myristo-2,5-dienoyl-CoA => cis-(3S)-hydroxytetradec-5-enoyl-CoA in the peroxisome. MAR03351 (EC 4.2.1.17), encoded by HADHA and EHHADH and ECI1 and ECI2. PMID 9568246, 7923814, 9920399, 10407780.
- cis-(3S)-hydroxytetradec-5-enoyl-CoA + NAD+ => 3-oxomyrist-5-enoyl-CoA + H+ + NADH in the peroxisome. MAR03352 (EC 1.1.1.35, 1.1.1.211), encoded by ACAA1 and EHHADH and HSD17B4. PMID 8319713, 11427448, 9920399, 7923814.
- 3-oxomyrist-5-enoyl-CoA + CoA => (3Z)-dodecenoyl-CoA + acetyl-CoA in the peroxisome. MAR03353 (EC 2.3.1.16), encoded by ACAA1 and MYO5B. PMID 9920399, 9568246, 7923814.
- (2E)-dodecenoyl-CoA <=> (3Z)-dodecenoyl-CoA in the peroxisome. MAR03355 (EC 5.3.3.8), encoded by HADHA and EHHADH and ECI1 and ECI2. PMID 8486162.
- O2 + palmitoleoyl-CoA => H2O2 + trans,cis-hexadeca-2,9-dienoyl-CoA in the peroxisome. MAR03364 (EC 1.3.3.6), encoded by ACOX3 or ACOX1. PMID 1047780, 8973539, 11135616.
- H2O + trans,cis-hexadeca-2,9-dienoyl-CoA => (S)-3-hydroxypalmitoleoyl-CoA in the peroxisome. MAR03365 (EC 4.2.1.17), encoded by HADHA and EHHADH and ECI1 and ECI2. PMID 9920399, 10407780, 9568246, 7923814.
- (S)-3-hydroxypalmitoleoyl-CoA + NAD+ => 3-oxopalmitoleoyl-CoA + H+ + NADH in the peroxisome. MAR03367 (EC 1.1.1.35, 1.1.1.211), encoded by ACAA1 and EHHADH and HSD17B4. PMID 7923814, 8319713, 11427448, 9920399.
- 3-oxopalmitoleoyl-CoA + CoA => (7Z)-tetradecenoyl-CoA + acetyl-CoA in the peroxisome. MAR03368 (EC 2.3.1.16), encoded by ACAA1 and MYO5B. PMID 7923814, 9920399, 9568246.
- (7Z)-tetradecenoyl-CoA + O2 => H2O2 + trans,cis-myristo-2,7-dienoyl-CoA in the peroxisome. MAR03369 (EC 1.3.3.6), encoded by ACOX3 or ACOX1. PMID 1047780, 8973539, 11135616.
- H2O + trans,cis-myristo-2,7-dienoyl-CoA => cis-(3S)-hydroxytetradec-7-enoyl-CoA in the peroxisome. MAR03370 (EC 4.2.1.17), encoded by HADHA and EHHADH and ECI1 and ECI2. PMID 9568246, 7923814, 9920399, 10407780.
- cis-(3S)-hydroxytetradec-7-enoyl-CoA + NAD+ => 3-oxomyrist-7-enoyl-CoA + H+ + NADH in the peroxisome. MAR03372 (EC 1.1.1.35, 1.1.1.211), encoded by ACAA1 and EHHADH and HSD17B4. PMID 8319713, 11427448, 9920399, 7923814.
- 3-oxomyrist-7-enoyl-CoA + CoA => (5Z)-dodecenoyl-CoA + acetyl-CoA in the peroxisome. MAR03373 (EC 2.3.1.16), encoded by ACAA1 and MYO5B. PMID 9920399, 9568246, 7923814.
- (2E)-dodecenoyl-CoA <=> (5Z)-dodecenoyl-CoA in the peroxisome. MAR03375 (EC 5.3.3.8), encoded by HADHA and EHHADH and ECI1 and ECI2.